# Bacterial secretion system - Bifidobacterium animalis subsp. lactis BB-12
KEGG pathway bbb03070
Organism: Bifidobacterium animalis subsp. lactis BB-12 (Prokaryotes > Bacteria > Actinomycetota > Bifidobacterium)
Projected from a reference pathway through KEGG orthologs, so not all of it need apply to this organism.
Class: Environmental Information Processing > Membrane transport

Gram-negative bacteria secrete a wide range of proteins whose functions include biogenesis of organelles, such as pilli and flagella, nutrient acquisition, virulence, and efflux of drugs and other toxins. Six distinct secretion systems have been shown to mediate protein export through the inner and outer membranes of Gram-negative bacteria. These pathways are highly conserved throughout the Gram-negative bacterial species. In Gram-positive bacteria, secreted proteins are commonly translocated across the single membrane by the Sec pathway or the two-arginine (Tat) pathway.

[Genes]
* secE (BIF_01461): preprotein translocase subunit SecE [K03073]
* secG (BIF_01902): preprotein translocase subunit SecG [K03075]
* secY (BIF_00901): preprotein translocase subunit SecY [K03076]
* yajC (BIF_01832): preprotein translocase subunit YajC [K03210]
* yidC (BIF_01208): membrane protein insertase YidC [K03217]
* secA (BIF_00806): preprotein translocase subunit SecA [K03070; EC 7.4.2.8]
* ftsY (BIF_01431): signal recognition particle-docking protein FtsY [K03110]
* ffh (BIF_00707): signal recognition particle protein [K03106; EC 3.6.5.4]

[Compounds on the reference map, across all species]
ATP
